A KEGG organism pathway
Organism: Halobacterium sp. NMX12-1 (Prokaryotes > Archaea > Methanobacteriota > Halobacterium)
The steps and any description are KEGG's general ones. This genome's genes are matched to them by orthology.
Only part of this genome's gene assignments is listed here.

[Reaction sequence 1 (genes listed for only part of it)]
1. L-Glutamate => LysW-L-glutamate. L-Glutamate + alpha-Aminoadipate carrier protein LysW + ATP <=> LysW-L-glutamate + ADP + Orthophosphate (R10929, EC 6.3.2.60). Catalysed by glutamate---[amino group carrier protein] ligase: lysX (ABSL23_04240).
2. LysW-L-glutamate => LysW-L-glutamyl 5-phosphate. LysW-L-glutamate + ATP <=> LysW-L-glutamyl 5-phosphate + ADP (R10930, EC 2.7.2.19). Catalysed by [amino group carrier protein]-L-2-aminoadipate/L-glutamate 6-kinase: ABSL23_04250.
3. LysW-L-glutamyl 5-phosphate => LysW-L-glutamate 5-semialdehyde. LysW-L-glutamyl 5-phosphate + NADPH + H+ <=> LysW-L-glutamate 5-semialdehyde + NADP+ + Orthophosphate (R10931, EC 1.2.1.106). Catalysed by [amino group carrier protein]-6-phospho-L-2-aminoadipate/5-phospho-L-glutamate reductase: argC (ABSL23_04245).
4. LysW-L-glutamate 5-semialdehyde => LysW-L-ornithine. Reaction R10932.
5. LysW-L-ornithine => L-Ornithine. Reaction R10933.

[Reaction sequence 2 (genes listed for only part of it)]
1. Ammonia => L-Glutamine. ATP + L-Glutamate + Ammonia <=> ADP + Orthophosphate + L-Glutamine (R00253, EC 6.3.1.2). Catalysed by glutamine synthetase: glnA (ABSL23_02895).
2. L-Glutamine => Carbamoyl phosphate. 2 ATP + L-Glutamine + HCO3- + H2O <=> 2 ADP + Orthophosphate + L-Glutamate + Carbamoyl phosphate (R00575, EC 6.3.5.5). Catalysed by carbamoyl-phosphate synthase large subunit: carB (ABSL23_15020); carbamoyl-phosphate synthase small subunit: carA (ABSL23_14995).
3. Carbamoyl phosphate => L-Citrulline. Carbamoyl phosphate + L-Ornithine <=> Orthophosphate + L-Citrulline (R01398, EC 2.1.3.3). Catalysed by ornithine carbamoyltransferase: argF (ABSL23_04265).
4. L-Citrulline => N-(L-Arginino)succinate. Reaction R01954.
5. N-(L-Arginino)succinate => L-Arginine. N-(L-Arginino)succinate <=> Fumarate + L-Arginine (R01086, EC 4.3.2.1). Catalysed by argininosuccinate lyase: argH (ABSL23_04230).
6. L-Arginine => CO2 + Ammonia. Reaction R13308.

[Further reactions]
  L-Arginine => L-Ornithine + Urea. L-Arginine + H2O <=> L-Ornithine + Urea (R00551, EC 3.5.3.1). Catalysed by arginase: rocF (ABSL23_10085).
  L-Glutamate <=> Ammonia. L-Glutamate + NAD+ + H2O <=> 2-Oxoglutarate + Ammonia + NADH + H+ (R00243, EC 1.4.1.3). Catalysed by glutamate dehydrogenase (NAD(P)+): ABSL23_08345.
  L-Glutamate <=> Ammonia. L-Glutamate + NADP+ + H2O <=> 2-Oxoglutarate + Ammonia + NADPH + H+ (R00248, EC 1.4.1.3). Catalysed by glutamate dehydrogenase (NAD(P)+): ABSL23_08345.
  L-Glutamine => Ammonia. L-Glutamine + H2O <=> L-Glutamate + Ammonia (R00256, EC 3.5.1.2, 6.3.5.5). Catalysed by carbamoyl-phosphate synthase large subunit: carB; carbamoyl-phosphate synthase small subunit: carA; phosphoribosylformylglycinamidine synthase subunit PurQ / glutaminase: purQ (ABSL23_02130).

Name of this pathway: Arginine biosynthesis - Halobacterium sp. NMX12-1
KEGG pathway hanx00220
Class: Metabolism > Amino acid metabolism

[Modules complete in this genome]
  Ornithine biosynthesis, mediated by LysW, glutamate => ornithine (M00763)
